Thiamine metabolism in Escherichia coli (strain ATCC 33849 / DSM 4235 / NCIB 12045 / K12 / DH1)
Subsystem of Path2Models BMID000000142406, a genome-scale metabolic model of Escherichia coli (strain ATCC 33849 / DSM 4235 / NCIB 12045 / K12 / DH1). It holds 13 reactions and 16 genes.
The model assigns no subsystems; reactions are grouped by the KEGG pathway of their KEGG reaction, so a group may be only a fragment of its pathway. Arrows are two-way because the pipeline did not curate directions.

reaction | equation | compartment | EC | gene rule | PMID
L-cysteine:[ThiI] sulfurtransferase | L-cysteine zwitterion + [Enzyme]-cysteine <=> L-alanine zwitterion + [Enzyme]-S-sulfanylcysteine | intracellular | 2.8.1.7 | EcDH1_1138 or EcDH1_1962 | -
R07461 | [Enzyme]-S-sulfanylcysteine + C15813 <=> C15814 | intracellular | - | EcDH1_3186 | -
ATP:4-methyl-5-(2-hydroxyethyl)-thiazole 2-phosphotransferase | H(+) + ADP + 4-methyl-5-(2-phosphonatooxyethyl)thiazole(2-) <=> ATP + 5-(2-hydroxyethyl)-4-methylthiazole | intracellular | 2.7.1.50 | EcDH1_1553 or MetaCyc_GJMW_1590_MONOMER | -
ATP:4-amino-2-methyl-5-phosphomethylpyrimidine phosphotransferase | 2-Methyl-4-amino-5-hydroxymethylpyrimidine diphosphate + ADP <=> ATP + 4-amino-2-methyl-5-phosphonatomethylpyrimidine(2-) | intracellular | 2.7.4.7 | EcDH1_1554 or MetaCyc_GJMW_1591_MONOMER | -
ATP:4-amino-5-hydroxymethyl-2-methylpyrimidine 5-phosphotransferase | H(+) + ADP + 4-amino-2-methyl-5-phosphonatomethylpyrimidine(2-) <=> ATP + 4-amino-5-hydroxymethyl-2-methylpyrimidine | intracellular | 2.7.1.49 | EcDH1_1554 | -
R03472 | 4-amino-5-hydroxymethyl-2-methylpyrimidine <=> 5-amino-1-(5-phosphonato-D-ribosyl)imidazol-3-ium | intracellular | - | EcDH1_4000 | -
2-methyl-4-amino-5-hydroxymethylpyrimidine-diphosphate:4-methyl-5-(2-phosphoethyl)-thiazole 2-methyl-4-aminopyridine-5-methenyltransferase | H(+) + 2-Methyl-4-amino-5-hydroxymethylpyrimidine diphosphate + 4-methyl-5-(2-phosphonatooxyethyl)thiazole(2-) <=> diphosphate(3-) + thiamine(1+) monophosphate(2-) | intracellular | 2.5.1.3 | EcDH1_4001 or MetaCyc_GJMW_4091_MONOMER | -
ATP:[ThiS] adenylyltransferase | diphosphate(3-) + C15813 <=> C15810 + ATP | intracellular | 2.7.7.73 | EcDH1_4002 | -
ATP:thiamin-phosphate phosphotransferase | ATP + thiamine(1+) monophosphate(2-) <=> ADP + Thiamine diphosphate | intracellular | 2.7.4.16 | EcDH1_3192 or MetaCyc_GJMW_3260_MONOMER | -
Thiamin diphosphate phosphohydrolase | H2O + Thiamine diphosphate <=> H(+) + thiamine(1+) monophosphate(2-) + phosphate | intracellular | 3.6.1.15 | EcDH1_3192 | -
ATP:thiamine phosphotransferase | H(+) + thiamine(1+) monophosphate(2-) + ADP <=> ATP + Thiamine | intracellular | 2.7.1.89 | EcDH1_2541 | -
thiamin monophosphate phosphohydrolase | H2O + thiamine(1+) monophosphate(2-) <=> phosphate + Thiamine | intracellular | 3.1.3.- | EcDH1_2541 | -
1-Deoxy-D-xylulose-5-phosphate pyruvate-lyase (carboxylating) | H(+) + pyruvate + D-glyceraldehyde 3-phosphate <=> CO(2) + 1-deoxy-D-xylulose 5-phosphate(2-) | intracellular | 2.2.1.7 | EcDH1_3189 or MetaCyc_GJMW_3257_MONOMER | -